Lysine biosynthesis in uncultured Flavonifractor sp.
Subsystem of 1193534.0 (lanl/friendlyNets), a genome-scale metabolic model of uncultured Flavonifractor sp.. It holds 13 reactions and 9 genes.
The model file names no subsystems; reactions are grouped by the subsystem or pathway that their identifiers have in BiGG, VMH, KEGG or MetaCyc, so a group may be only a fragment of its pathway.

1. L-aspartate-4-semialdehyde hydro-lyase [adding pyruvate and cyclizing; (2S,4S)-4-hydroxy-2,3,4,5-tetrahydrodipicolinate-forming], EC 4.3.3.7
   Pyruvate + L-Aspartate4-semialdehyde <-> (2S,4S)-4-Hydroxy-2,3,4,5-tetrahydrodipicolinate + H2O + H+  (cytosol)
   Genes: SCI82414.1

2. 2,3,4,5-tetrahydrodipicolinate:NADP+ 4-oxidoreductase
   H2O + NADP + tetrahydrodipicolinate <-> NADPH + H+ + (2S,4S)-4-Hydroxy-2,3,4,5-tetrahydrodipicolinate  (cytosol)
   Genes: SCI82374.1

3. 2,3,4,5-tetrahydrodipicolinate:NAD+ 4-oxidoreductase, EC 1.17.1.8
   H2O + NAD + tetrahydrodipicolinate <-> NADH + H+ + (2S,4S)-4-Hydroxy-2,3,4,5-tetrahydrodipicolinate  (cytosol)
   Genes: SCI82374.1

4. rxn03012, EC 3.5.99.-
   L-2-Amino-6-oxopimelate -> H2O + H+ + tetrahydrodipicolinate  (cytosol)

5. 2,3,4,5-Tetrahydrodipicolinate:NADP+ oxidoreductase, EC 1.3.1.26
   NADP + tetrahydrodipicolinate <-> NADPH + H+ + Dihydrodipicolinate  (cytosol)
   Genes: SCI82374.1

6. Acetyl-CoA:L-2,3,4,5-tetrahydrodipicolinate N2-acetyltransferase, EC 2.3.1.89
   H2O + Acetyl-CoA + tetrahydrodipicolinate -> CoA + L-2-Acetamido-6-oxopimelate  (cytosol)

7. Acetyl-L,L-diaminopimelate aminotransferase, EC 2.6.1.-
   L-2-Acetamido-6-oxopimelate + L-Glutamate -> 2-Oxoglutarate + N-acetyl-LL-2,6-diaminopimelate  (cytosol)

8. LL-2,6-diaminoheptanedioate:2-oxoglutarate aminotransferase, EC 2.6.1.83
   2-Oxoglutarate + LL-2,6-Diaminopimelate -> tetrahydrodipicolinate + H2O + L-Glutamate + H+  (cytosol)
   Genes: SCJ77349.1

9. N6-Acetyl-LL-2,6-diaminoheptanedioate amidohydrolase, EC 3.5.1.47
   N-acetyl-LL-2,6-diaminopimelate + H2O <-> Acetate + LL-2,6-Diaminopimelate  (cytosol)
   Genes: SCJ83117.1

10. LL-2,6-Diaminoheptanedioate 2-epimerase, EC 5.1.1.7
   LL-2,6-Diaminopimelate <-> meso-2,6-Diaminopimelate  (cytosol)
   Genes: SCI87206.1

11. UDP-N-acetylmuramoyl-L-alanyl-D-glutamate:(L)-meso-2,6-diaminoheptanedioate gamma-ligase (ADP-forming), EC 6.3.2.13
   UDP-N-acetylmuramoyl-L-alanyl-D-glutamate + ATP + meso-2,6-Diaminopimelate -> UDP-N-acetylmuramoyl-L-alanyl-D-gamma-glutamyl-meso-2-6-diaminopimelate + ADP + Phosphate + H+  (cytosol)
   Genes: SCJ57618.1 or SCJ46718.1

12. UDP-N-acetylmuramoyl-L-alanyl-D-glutamyl-meso-2,6-diaminoheptanedioate:D-alanyl-D-alanine ligase(ADP-forming), EC 6.3.2.10, 6.3.2.15
   ATP + Ala-Ala + UDP-N-acetylmuramoyl-L-alanyl-D-gamma-glutamyl-meso-2-6-diaminopimelate -> ADP + Phosphate + H+ + UDP-N-acetylmuramoyl-L-alanyl-D-glutamyl-6-carboxy-L-lysyl-D-alanyl- D-alanine  (cytosol)
   Genes: SCI84386.1

13. meso-2,6-diaminoheptanedioate carboxy-lyase (L-lysine-forming), EC 4.1.1.20
   H+ + meso-2,6-Diaminopimelate -> CO2 + L-Lysine  (cytosol)
   Genes: SCJ54241.1